Cardiolipin Biosynthesis CL(a-13:0/i-18:0/i-17:0/a-25:0) (SMP0047392, PW048298)

Organism: Homo sapiens
Category: Disease

Description
Cardiolipin (CL) is an important component of the inner mitochondrial membrane where it constitutes about 20% of the total lipid composition. It is essential for the optimal function of numerous enzymes that are involved in mitochondrial energy metabolism. (Wikipedia) Cardiolipin biosynthesis occurs mainly in the mitochondria, but there also exists an alternative synthesis route for CDP-diacylglycerol that takes place in the endoplasmic reticulum. This second route may supplement this pathway. All membrane-localized enzymes are coloured dark green in the image. First, dihydroxyacetone phosphate (or glycerone phosphate) from glycolysis is used by the cytosolic enzyme glycerol-3-phosphate dehydrogenase [NAD(+)] to synthesize sn-glycerol 3-phosphate. Second, the mitochondrial outer membrane enzyme glycerol-3-phosphate acyltransferase esterifies an acyl-group to the sn-1 position of sn-glycerol 3-phosphate to form 1-acyl-sn-glycerol 3-phosphate (lysophosphatidic acid or LPA). Third, the enzyme 1-acyl-sn-glycerol-3-phosphate acyltransferase converts LPA into phosphatidic acid (PA or 1,2-diacyl-sn-glycerol 3-phosphate) by esterifying an acyl-group to the sn-2 position of the glycerol backbone. PA is then transferred to the inner mitochondrial membrane to continue cardiolipin synthesis. Fourth, magnesium-dependent phosphatidate cytidylyltransferase catalyzes the conversion of PA into CDP-diacylglycerol. Fifth, CDP-diacylglycerol--glycerol-3-phosphate 3-phosphatidyltransferase synthesizes phosphatidylglycerophosphate (PGP). Sixth, phosphatidylglycerophosphatase and protein-tyrosine phosphatase dephosphorylates PGP to form phosphatidylglycerol (PG). Last, cardiolipin synthase catalyzes the synthesis of cardiolipin by transferring a phosphatidyl group from a second CDP-diacylglycerol to PG. It requires a divalent metal cation cofactor. Newly synthesized cardiolipins undergo remodeling, a process carried out by the enzyme tafazzin. A mutated tafazzin gene disrupts this post-synthetic remodeling and causes Barth syndrome (BTHS), an X-linked human disease (PMID: 16973164). BTHS patients seem to lack acyl specificity and consequently, many potential cardiolipin species can exist (PMID: 16226238).

Proteins
Phosphatidate cytidylyltransferase 2 (CDS2, O95674); Cardiolipin synthase (CRLS1, Q9UJA2); CDP-diacylglycerol--glycerol-3-phosphate 3-phosphatidyltransferase, mitochondrial (PGS1, Q32NB8); Glycerol-3-phosphate acyltransferase 1, mitochondrial (GPAM, Q9HCL2); Glycerol-3-phosphate dehydrogenase [NAD(+)], cytoplasmic (GPD1, P21695); Phosphatidylglycerophosphatase and protein-tyrosine phosphatase 1 (PTPMT1, Q8WUK0); 1-acyl-sn-glycerol-3-phosphate acyltransferase epsilon (AGPAT5, Q9NUQ2)

Metabolites
Anteisotridecanoyl-CoA; CDP-DG(a-13:0/i-18:0); CDP-DG(i-17:0/a-25:0); CL(a-13:0/i-18:0/i-17:0/a-25:0); Coenzyme A; Cytidine monophosphate; Cytidine triphosphate; Dihydroxyacetone phosphate; Glycerol 3-phosphate; Hydrogen Ion; Isooctadecanoyl-CoA; LPA(a-13:0/0:0); NAD; NADH; PA(a-13:0/i-18:0); PG(a-13:0/i-18:0); PGP(a-13:0/i-18:0); Phosphate; Pyrophosphate; Water

Reactions
1. NADH + Dihydroxyacetone phosphate + Hydrogen Ion => NAD + Glycerol 3-phosphate; catalyst: Glycerol-3-phosphate dehydrogenase [NAD(+)], cytoplasmic (GPD1)
2. Anteisotridecanoyl-CoA + Glycerol 3-phosphate => Coenzyme A + LPA(a-13:0/0:0); catalyst: Glycerol-3-phosphate acyltransferase 1, mitochondrial (GPAM)
3. Isooctadecanoyl-CoA + LPA(a-13:0/0:0) => Coenzyme A + PA(a-13:0/i-18:0); catalyst: 1-acyl-sn-glycerol-3-phosphate acyltransferase epsilon (AGPAT5)
4. Cytidine triphosphate + PA(a-13:0/i-18:0) => CDP-DG(a-13:0/i-18:0) + Pyrophosphate; catalyst: Phosphatidate cytidylyltransferase 2 (CDS2); EC 2.7.7.41
5. CDP-DG(a-13:0/i-18:0) + Glycerol 3-phosphate => Cytidine monophosphate + PGP(a-13:0/i-18:0); catalyst: CDP-diacylglycerol--glycerol-3-phosphate 3-phosphatidyltransferase, mitochondrial (PGS1); EC 2.7.8.5
6. Water + PGP(a-13:0/i-18:0) => PG(a-13:0/i-18:0) + Phosphate; catalyst: Phosphatidylglycerophosphatase and protein-tyrosine phosphatase 1 (PTPMT1)
7. PG(a-13:0/i-18:0) + CDP-DG(i-17:0/a-25:0) => Cytidine monophosphate + CL(a-13:0/i-18:0/i-17:0/a-25:0); catalyst: Cardiolipin synthase (CRLS1)

Linked pathways
Glycolysis via Dihydroxyacetone phosphate

References
PMID 16678169, PMID 21173190, PMID 22409430, PMID 18238778, PMID 16460752, PMID 24549054, PMID 7772607, PMID 14702039, PMID 17974005